One subsystem of Gut microbiome atlas model msp_0028, a genome-scale metabolic model of Parabacteroides goldsteinii (metagenomic species pangenome msp_0028): 10 reactions.
The model file names no subsystems; reactions are grouped by the subsystem or pathway that their identifiers have in BiGG, VMH, KEGG or MetaCyc, so a group may be only a fragment of its pathway.

1. 5alpha-pregnane-3,20-dione:NADP+ 5-oxidoreductase, EC 1.3.1.30
   NADPH + H+ + Progesterone => NADP + 5alpha-Pregnane-3,20-dione  (cytosol)

2. 3beta-Hydroxyandrost-5-en-17-one 3-sulfate sulfohydrolase, EC 3.1.6.2
   H2O + Dehydroepiandrosterone sulfate => Sulfate + H+ + DHA  (cytosol)

3. Cholesterol-sulfate sulfohydrolase, EC 3.1.6.2
   Sulfate + Cholesterol <=> H2O + Cholesterol sulfate  (cytosol)

4. Pregnenolone-sulfate sulfohydrolase, EC 3.1.6.2
   Sulfate + Pregnenolone <=> H2O + Pregnenolone sulfate  (cytosol)

5. Estrone 3-sulfate sulfohydrolase, EC 3.1.6.1
   H2O + Estrone 3-sulfate => Sulfate + H+ + Estrone  (cytosol)

6. Cortolone:NAD+ oxidoreductase, EC 1.1.1.53
   NADH + H+ + Urocortisone => NAD + Cortolone  (cytosol)

7. Cortol:NAD+ oxidoreductase, EC 1.1.1.53
   NADH + H+ + Urocortisol => NAD + Cortol  (cytosol)

8. 3alpha,20alpha,21-Trihydroxy-5beta-pregnane-11-one:NAD+, EC 1.1.1.53
   NADH + H+ + 5beta-Pregnane-3alpha,21-diol-11,20-dione => NAD + 3alpha,20alpha,21-Trihydroxy-5beta-pregnane-11-one  (cytosol)

9. Pregnanediol:NAD+ oxidoreductase, EC 1.1.1.53
   NADH + H+ + 3alpha-Hydroxy-5beta-pregnane-20-one => NAD + Diol  (cytosol)

10. 5alpha-Dihydrodeoxycorticosterone:NADP+ 5-oxidoreductase, EC 1.3.1.30
   NADPH + H+ + DOC <=> NADP + Allopregnane-21-ol-3,20-dione  (cytosol)

Subsystem: Steroid hormone biosynthesis